One subsystem of AGORA2 Salmonella enterica subsp enterica serovar Enteritidis str 20037, a genome-scale metabolic model of Salmonella enterica subsp enterica serovar Enteritidis str 20037, version 2.01: 16 reactions and 28 genes.

reaction | equation | compartment | EC | gene rule | PMID
5-Hydroxy-L-Tryptophan Decarboxy-Lyase | 5-hydroxy-L-tryptophan + H+ -> CO2 + Serotonin | cytosol | 4.1.1.28 | WP_001005548.1 or SE20037_RS40625 | -
5-Hydroxykynurenamine Decarboxy-Lyase | 5-hydroxykynurenine + H+ -> 5-Hydroxykynurenamine + CO2 | cytosol | 4.1.1.28 | WP_001005548.1 or SE20037_RS40625 | -
Acetyl Coenzyme A C-Acetyltransferase | 2 Acetyl-CoA <-> Acetoacetyl-CoA + CoA | cytosol | 2.3.1.9 | (SE20037_RS41750 or WP_000438783.1 or SE20037_RS32345 or WP_001248128.1) or (WP_000665980.1 or SE20037_RS41750 or SE20037_RS38555 or SE20037_RS32345) | -
anthranilate synthase | chorismate + L-glutamine -> anthranilate + L-glutamate + H+ + Pyruvate | cytosol | 4.1.3.27 | 696864.3.2616_1.peg or 696864.3.2617_2_5.peg | -
anthranilate phosphoribosyltransferase | anthranilate + 5-Phospho-alpha-D-ribose 1-diphosphate -> Diphosphate + N-(5-Phospho-D-ribosyl)anthranilate | cytosol | 2.4.2.18 | 696864.3.2617_2_5.peg | -
phosphoribosylanthranilate isomerase | N-(5-Phospho-D-ribosyl)anthranilate <-> 1-(2-Carboxyphenylamino)-1-deoxy-D-ribulose 5-phosphate | cytosol | 5.3.1.24 | 696864.3.2618_9_6.peg | -
indole-3-glycerol-phosphate synthase | 1-(2-Carboxyphenylamino)-1-deoxy-D-ribulose 5-phosphate + H+ -> C-(3-Indolyl)-glycerol 3-phosphate + CO2 + H2O | cytosol | 4.1.1.48 | 696864.3.2618_9_6.peg | -
tryptophan synthase (indoleglycerol phosphate) | C-(3-Indolyl)-glycerol 3-phosphate + L-serine -> Glyceraldehyde 3-phosphate + H2O + L-tryptophan | cytosol | 4.2.1.20 | 696864.3.2619_11.peg or 696864.3.2620_10.peg | -
(1S,2R)-1-C-(indol-3-yl)glycerol 3-phosphate | C-(3-Indolyl)-glycerol 3-phosphate <-> Glyceraldehyde 3-phosphate + Indole | cytosol | 4.2.1.20 | (SE20037_RS37555 and SE20037_RS37560) or SE20037_RS47105 | -
tryptophan synthase (indole) | Indole + L-serine -> H2O + L-tryptophan | cytosol | 4.2.1.122, 4.2.1.20 | (SE20037_RS37555 and SE20037_RS37560) or SE20037_RS47105 | -
L-Tryptophan Decarboxy-Lyase | H+ + L-tryptophan -> CO2 + Tryptamine | cytosol | 4.1.1.28 | SE20037_RS40625 or WP_001005548.1 | -
anthranilate synthase 2 | chorismate + Ammonium -> anthranilate + H2O + H+ + Pyruvate | cytosol | 4.1.3.27 | (SE20037_RS37545 and SE20037_RS37540) or (WP_000052230.1 or SE20037_RS47125) | -
5-(2-Formylethyl)-4,6-dihydroxypicolinate: NADP+ Oxidoreductase | 5-(beta-Formylethyl)-4,6-dihydroxypicolinate + H2O + NADP+ <-> 5-(beta-Carboxyethyl)-4,6-dihydroxypicolinate + 2 H+ + NADPH | cytosol | - | WP_001289141.1 or WP_000799940.1 or SE20037_RS43170 | -
5-(2-Formylethyl)-4,6-dihydroxypicolinate: NAD+ Oxidoreductase | 5-(beta-Formylethyl)-4,6-dihydroxypicolinate + H2O + NAD+ <-> 5-(beta-Carboxyethyl)-4,6-dihydroxypicolinate + 2 H+ + NADH | cytosol | - | SE20037_RS43170 or WP_000799940.1 or WP_001289141.1 | -
Catalase | 2 3-hydroxyanthranilate + 4 O2 -> Cinnavalininate + 2 Hydrogen peroxide + 4 H+ + 2 superoxide | cytosol | 1.11.1.6 | WP_000488349.1 or WP_000019109.1 or SE20037_RS40565 or SE20037_RS37790 | -
Picolinic Acid Decarboxylase | cis,cis-2-amino-3-(3-oxoprop-1-enyl)but-2-enedioate + H+ -> 2-aminomuconate 6-semialdehyde(1-) + CO2 | cytosol | 4.1.1.45 | WP_001265689.1 | -

Subsystem: Tryptophan metabolism